One subsystem of Path2Models BMID000000141136, a genome-scale metabolic model of Methanococcus maripaludis X1: 30 reactions and 54 genes.
The model assigns no subsystems; reactions are grouped by the KEGG pathway of their KEGG reaction, so a group may be only a fragment of its pathway. Arrows are two-way because the pipeline did not curate directions.

1. L-Cysteine:tRNA(Cys) ligase (AMP-forming), EC 6.1.1.16
   H(+) + ATP + L-cysteine zwitterion + tRNA(Cys) <=> diphosphate(3-) + AMP + L-cysteinyl-tRNA(Cys)  (intracellular)
   Genes: cysS [GYY_06135] or MetaCyc_GH1C_1225_MONOMER

2. O-phospho-L-seryl-tRNACys:hydrogen sulfide 2-aminopropanoate transferase, EC 2.5.1.73
   hydrogen sulfide + O-Phosphoseryl-tRNA(Cys) <=> phosphate + L-cysteinyl-tRNA(Cys)  (intracellular)
   Genes: pscS [GYY_07035]

3. L-glutamate:tRNA(Glu) ligase (AMP-forming), EC 6.1.1.17, 6.1.1.24
   ATP + L-glutamate + tRNA(Glu) <=> diphosphate(3-) + AMP + L-glutamyl-tRNA(Glu)  (intracellular)
   Genes: GYY_RS05740 [GYY_05885] or MetaCyc_GH1C_1174_MONOMER

4. Glu-tRNA(Gln):L-glutamine amido-ligase(ADP-forming), EC 6.3.5.7
   H2O + ATP + L-glutamine zwitterion + L-glutamyl-tRNA(Glu) <=> 2 H(+) + ADP + L-glutamate + Gln-tRNA(Gln) + phosphate  (intracellular)
   Genes: gatC [GYY_03605] or gatB [GYY_05450] or gatE [GYY_07160] or gatD [GYY_07165] or gatA [GYY_08390] or MetaCyc_GH1C_732_MONOMER or MetaCyc_GH1C_1087_MONOMER or MetaCyc_GH1C_1423_MONOMER or MetaCyc_GH1C_1424_MONOMER or MetaCyc_GH1C_1671_MONOMER

5. L-Glutamine:tRNA(Gln) ligase (AMP-forming), EC 6.1.1.18
   H(+) + diphosphate(3-) + AMP + Gln-tRNA(Gln) <=> ATP + L-glutamine zwitterion + tRNA(Gln)  (intracellular)

6. Asp-tRNA(Asn):L-glutamine amido-ligase (ADP-forming), EC 6.3.5.6
   H2O + ATP + L-glutamine zwitterion + L-aspartyl-tRNA(Asn) <=> 2 H(+) + ADP + L-glutamate + Asn-tRNA(Asn) + phosphate  (intracellular)
   Genes: gatC [GYY_03605] or gatB [GYY_05450] or gatA [GYY_08390] or MetaCyc_GH1C_1423_MONOMER or MetaCyc_GH1C_1424_MONOMER

7. L-Asparagine:tRNA(Asn) ligase (AMP-forming), EC 6.1.1.22
   H(+) + diphosphate(3-) + AMP + Asn-tRNA(Asn) <=> L-asparagine zwitterion + ATP + tRNA(Asn)  (intracellular)

8. L-Aspartate:tRNAAsp ligase (AMP-forming), EC 6.1.1.-, 6.1.1.23
   ATP + L-aspartate(1-) + tRNA(Asn) <=> diphosphate(3-) + AMP + L-aspartyl-tRNA(Asn)  (intracellular)
   Genes: MetaCyc_GH1C_1782_MONOMER

9. L-Aspartate:tRNA(Asp) ligase (AMP-forming), EC 6.1.1.12, 6.1.1.23
   ATP + L-aspartate(1-) + tRNA(Asp) <=> diphosphate(3-) + AMP + L-aspartyl-tRNA(Asn)  (intracellular)
   Genes: aspS [GYY_08935] or MetaCyc_GH1C_1782_MONOMER

10. L-Isoleucine:tRNA(Ile) ligase (AMP-forming), EC 6.1.1.5
   H(+) + diphosphate(3-) + AMP + L-isoleucyl-tRNA(Ile) <=> L-isoleucine zwitterion + ATP + tRNA(Ile)  (intracellular)
   Genes: ileS [GYY_08210] or MetaCyc_GH1C_1635_MONOMER

11. L-Histidine:tRNA(His) ligase (AMP-forming), EC 6.1.1.21
   H(+) + diphosphate(3-) + AMP + L-histidyl-tRNA(His) <=> L-histidine zwitterion + ATP + tRNA(His)  (intracellular)
   Genes: hisS [GYY_08925] or MetaCyc_GH1C_1780_MONOMER

12. L-Phenylalanine:tRNA(Ala) ligase (AMP-forming), EC 6.1.1.20
   H(+) + diphosphate(3-) + AMP + L-phenylalanyl-tRNA(Phe) <=> ATP + tRNA(Phe) + L-phenylalanine  (intracellular)
   Genes: pheT [GYY_07110] or pheS [GYY_08320] or MetaCyc_GH1C_1413_MONOMER or MetaCyc_GH1C_1657_MONOMER

13. L-Arginine:tRNA(Arg) ligase (AMP-forming), EC 6.1.1.19
   2 H(+) + diphosphate(3-) + AMP + Arg-tRNA(Arg) <=> ATP + L-argininium(1+) + tRNA(Arg)  (intracellular)
   Genes: argS [GYY_05960] or MetaCyc_GH1C_1189_MONOMER

14. glycine:tRNA(Gly) ligase (AMP-forming), EC 6.1.1.14
   H(+) + diphosphate(3-) + AMP + glycyl-tRNA(Gly) <=> glycine + ATP + tRNA(Gly)  (intracellular)
   Genes: glyS [GYY_01080] or MetaCyc_GH1C_227_MONOMER

15. L-Serine:tRNA(Ser) ligase (AMP-forming), EC 6.1.1.11
   H(+) + diphosphate(3-) + AMP + L-seryl-tRNA(Ser) <=> ATP + L-serine + tRNA(Ser)  (intracellular)
   Genes: serS [GYY_05105] or MetaCyc_GH1C_1020_MONOMER

16. L-serine:tRNASec ligase (AMP-forming), EC 6.1.1.11
   H(+) + ATP + L-serine + tRNA(Sec) <=> diphosphate(3-) + AMP + L-seryl-tRNA(Sec)  (intracellular)
   Genes: serS [GYY_05105] or MetaCyc_GH1C_1020_MONOMER

17. L-Methionine:tRNAMet ligase (AMP-forming), EC 6.1.1.10
   H(+) + diphosphate(3-) + AMP + Met-tRNA(Met) <=> ATP + L-methionine zwitterion + tRNA(Met)  (intracellular)
   Genes: metG [GYY_01680] or MetaCyc_GH1C_347_MONOMER

18. L-Valine:tRNAVal ligase (AMP-forming), EC 6.1.1.9
   H(+) + diphosphate(3-) + AMP + L-valyl-tRNA(Val) <=> L-valine zwitterion + ATP + tRNA(Val)  (intracellular)
   Genes: GYY_RS03555 [GYY_03560] or MetaCyc_GH1C_723_MONOMER

19. L-Alanine:tRNA(Ala) ligase (AMP-forming), EC 6.1.1.7
   H(+) + diphosphate(3-) + AMP + Ala-tRNA(Ala) <=> ATP + L-alanine zwitterion + tRNA(Ala)  (intracellular)
   Genes: alaS [GYY_02055] or MetaCyc_GH1C_423_MONOMER

20. L-Lysine:tRNALys ligase (AMP-forming), EC 6.1.1.6
   H(+) + ATP + L-lysinium(1+) + MNXM95609 <=> diphosphate(3-) + AMP + L-lysyl-tRNA(Lys)  (intracellular)
   Genes: lysS [GYY_07415] or MetaCyc_GH1C_1475_MONOMER

21. L-Leucine:tRNA(Leu) ligase (AMP-forming), EC 6.1.1.4
   H(+) + diphosphate(3-) + AMP + Leu-tRNA(Leu) <=> L-leucine zwitterion + ATP + tRNA(Leu)  (intracellular)
   Genes: leuS [GYY_02770] or MetaCyc_GH1C_565_MONOMER

22. L-Threonine:tRNA(Thr) ligase (AMP-forming), EC 6.1.1.3
   H(+) + diphosphate(3-) + AMP + L-threonyl-tRNA(Thr) <=> L-threonine zwitterion + ATP + tRNA(Thr)  (intracellular)
   Genes: GYY_RS02190 [GYY_02140] or MetaCyc_GH1C_440_MONOMER

23. L-Tryptophan -tRNA(Trp) ligase (AMP-forming), EC 6.1.1.2
   H(+) + diphosphate(3-) + AMP + L-tryptophyl-tRNA(Trp) <=> ATP + tRNA(Trp) + L-tryptophan zwitterion  (intracellular)
   Genes: GYY_RS08660 [GYY_08815] or MetaCyc_GH1C_1758_MONOMER

24. L-Tyrosine:tRNA(Tyr) ligase (AMP-forming), EC 6.1.1.1
   H(+) + diphosphate(3-) + AMP + L-tyrosyl-tRNA(Tyr) <=> ATP + L-tyrosine zwitterion + tRNA(Tyr)  (intracellular)
   Genes: GYY_RS01400 [GYY_01350] or MetaCyc_GH1C_281_MONOMER

25. L-proline:tRNA(Pro) ligase (AMP-forming), EC 6.1.1.15
   H(+) + diphosphate(3-) + AMP + L-prolyl-tRNA(Pro) <=> L-proline + ATP + tRNA(Pro)  (intracellular)
   Genes: proS [GYY_02775] or MetaCyc_GH1C_566_MONOMER

26. O-phospho-L-serine:tRNA(Cys) ligase (AMP-forming), EC 6.1.1.27
   ATP + O-phospho-L-serine + tRNA(Cys) <=> diphosphate(3-) + AMP + O-Phosphoseryl-tRNA(Cys)  (intracellular)
   Genes: sepS [GYY_02815]

27. L-Glutamate:tRNA(Gln) ligase (AMP-forming), EC 6.1.1.24
   H(+) + ATP + tRNA(Gln) + L-glutamate <=> diphosphate(3-) + AMP + L-glutamyl-tRNA(Glu)  (intracellular)

28. L-seryl-tRNA(Sec) kinase, EC 2.7.1.164
   ATP + L-seryl-tRNA(Sec) <=> O-Phosphoseryl-tRNA(Sec) + ADP  (intracellular)
   Genes: pstK [GYY_08290]

29. selenophosphate:O-phospho-L-seryl-tRNA(Sec) selenium transferase, EC 2.9.1.2
   selenophosphate + H2O + O-Phosphoseryl-tRNA(Sec) <=> 2 phosphate + L-selenocysteinyl-tRNA(Sec)  (intracellular)
   Genes: spcS [GYY_03500]

30. selenophosphate:L-seryl-tRNASec selenium transferase, EC 2.9.1.1
   H(+) + phosphate + L-selenocysteinyl-tRNA(Sec) <=> selenophosphate + L-seryl-tRNA(Sec)  (intracellular)
   Genes: GYY_RS00025 [GYY_00010] or MetaCyc_GH1C_5_MONOMER

Genes: pstK, spcS, GYY_RS00025, MetaCyc_GH1C_5_MONOMER, GYY_RS05740, MetaCyc_GH1C_1174_MONOMER, ileS, MetaCyc_GH1C_1635_MONOMER, hisS, MetaCyc_GH1C_1780_MONOMER, pheT, pheS, MetaCyc_GH1C_1413_MONOMER, MetaCyc_GH1C_1657_MONOMER, argS, MetaCyc_GH1C_1189_MONOMER, cysS, MetaCyc_GH1C_1225_MONOMER, glyS, MetaCyc_GH1C_227_MONOMER, aspS, MetaCyc_GH1C_1782_MONOMER, serS, MetaCyc_GH1C_1020_MONOMER, metG, MetaCyc_GH1C_347_MONOMER, GYY_RS03555, MetaCyc_GH1C_723_MONOMER, alaS, MetaCyc_GH1C_423_MONOMER, lysS, MetaCyc_GH1C_1475_MONOMER, leuS, MetaCyc_GH1C_565_MONOMER, GYY_RS02190, MetaCyc_GH1C_440_MONOMER, GYY_RS08660, MetaCyc_GH1C_1758_MONOMER, GYY_RS01400, MetaCyc_GH1C_281_MONOMER, proS, MetaCyc_GH1C_566_MONOMER, gatC, gatB, gatE, gatD, gatA, MetaCyc_GH1C_732_MONOMER, MetaCyc_GH1C_1087_MONOMER, MetaCyc_GH1C_1423_MONOMER, MetaCyc_GH1C_1424_MONOMER, MetaCyc_GH1C_1671_MONOMER, pscS, sepS

Subsystem: Aminoacyl-tRNA biosynthesis